iJB1325_CBS513.88 (ModelSEED/ModelSEEDDatabase): Reactions with no subsystem (part 3 of 8)
Organism: Aspergillus niger CBS 513.88
1493 reactions and 1196 genes.

- Eicosanoyl-[acyl-carrier protein] + Water -> Acyl-carrier protein + Eicosanoate in the cytoplasm. Acyl-ACP-hydrolase (EC 3.1.2.14), no gene assigned.
- 0.024 Dodecanoyl-[acyl-carrier protein] + 0.013 Tetradecanoyl-[acyl-carrier protein] + 0.012 Tetradecenoyl-[acyl-carrier protein] + 0.002 Pentadecanoic acid-[acyl-carrier protein] + 0.154 Hexadecanoyl-[acyl-carrier protein] + 0.02 Palmitoyl-[acyl-carrier protein] + 0.008 Hexadecadienoyl-[acyl-carrier protein] + 0.002 Heptadecanoic acid-[acyl-carrier protein] + 0.026 Octadecanoyl-[acyl-carrier protein] + 0.374 Octadecenoyl-[acyl-carrier protein] + 0.327 Octadecadienoyl-[acyl-carrier protein] + 0.032 Octadecatrienoic acid-[acyl-carrier protein] + 0.006 Eicosanoyl-[acyl-carrier protein] + Monoacylglycerol-3-Phosphate -> Acyl-carrier protein + Phosphatidic acid in the cytoplasm. Glycerol-3-phosphate O-acyltransferase (EC 2.3.1.51), encoded by An13g00040.
- Phosphatidic acid + Water -> Diacylglycerol + Orthophosphate in the cytoplasm. Phosphatidate phosphatase (EC 3.1.3.4), encoded by An01g12610.
- 0.024 Dodecanoyl-[acyl-carrier protein] + 0.013 Tetradecanoyl-[acyl-carrier protein] + 0.012 Tetradecenoyl-[acyl-carrier protein] + 0.002 Pentadecanoic acid-[acyl-carrier protein] + 0.154 Hexadecanoyl-[acyl-carrier protein] + 0.02 Palmitoyl-[acyl-carrier protein] + 0.008 Hexadecadienoyl-[acyl-carrier protein] + 0.002 Heptadecanoic acid-[acyl-carrier protein] + 0.026 Octadecanoyl-[acyl-carrier protein] + 0.374 Octadecenoyl-[acyl-carrier protein] + 0.327 Octadecadienoyl-[acyl-carrier protein] + 0.032 Octadecatrienoic acid-[acyl-carrier protein] + 0.006 Eicosanoyl-[acyl-carrier protein] + Diacylglycerol -> Acyl-carrier protein + Triacylglycerol in the cytoplasm. 1-acylglycerol-3-phosphate acyltransferase (EC 2.3.1.20), encoded by An15g03770 or An12g03600.
- Water + Triacylglycerol -> 0.024 Dodecanoate + 0.013 Myristic acid + 0.012 Tetradecenoate + 0.002 Pentadecanoate + 0.154 Palmitate + 0.02 Hexadecenoate; Palmitoleic acid + 0.008 Hexadecadienoate + 0.002 Heptadecanoate + 0.026 Stearate + 0.374 Octadecenoate; Oleic acid + 0.327 Octadecadienoate; Linoleic acid + 0.032 Octadecatrienoate; α-linolenic acid + 0.006 Eicosanoate + Diacylglycerol in the cytoplasm. Triacylglycerol lipase (EC 3.1.1.3), encoded by An03g06630 or An06g00350 or An07g00440 or An07g04200 or An09g02180 or An09g02270 or An09g03760 or An09g05120 or An12g06560 or An13g00480 or An14g00860 or An16g08870.
- Diacylglycerol + Water -> 0.024 Dodecanoate + 0.013 Myristic acid + 0.012 Tetradecenoate + 0.002 Pentadecanoate + 0.154 Palmitate + 0.02 Hexadecenoate; Palmitoleic acid + 0.008 Hexadecadienoate + 0.002 Heptadecanoate + 0.026 Stearate + 0.374 Octadecenoate; Oleic acid + 0.327 Octadecadienoate; Linoleic acid + 0.032 Octadecatrienoate; α-linolenic acid + 0.006 Eicosanoate + Monoacylglycerol in the cytoplasm. Triacylglycerol lipase (EC 3.1.1.3), encoded by An03g06630 or An06g00350 or An07g00440 or An07g04200 or An09g02180 or An09g02270 or An09g03760 or An09g05120 or An12g06560 or An13g00480 or An14g00860 or An16g08870.
- Diacylglycerol + UDP-galactose (pyranose) <-> Monogalactosyl-diacylglycerol + UDP in the cytoplasm. UDPgalactose:1,2-diacylglycerol 3-beta-D-galactosyltransferase (EC 2.4.1.46), no gene assigned.
- Monogalactosyl-diacylglycerol + UDP-galactose (pyranose) <-> Digalactosyl-diacylglycerol + UDP in the cytoplasm. Galactolipid galactosyltransferase (EC 2.4.1.184), no gene assigned.
- Octadecanoyl-[acyl-carrier protein] + Malonyl-[acyl-carrier protein] + 2 NADPH -> Acyl-carrier protein + Eicosanoyl-[acyl-carrier protein] + Carbon dioxide + Water + 2 NADP+ in the cytoplasm. Fatty-acid synthase (EC 2.3.1.85), encoded by An08g10930 and An09g02010 and An12g01980 and An12g01990.
- Octadecanoyl-[acyl-carrier protein] + NADH + Oxygen -> Octadecenoyl-[acyl-carrier protein] + 2 Water + NAD+ in the cytoplasm. stearoyl-CoA 9-desaturase (EC 1.14.19.1), encoded by An07g01960 or An12g09940.
- Octadecenoyl-[acyl-carrier protein] + NADH + Oxygen -> Octadecadienoyl-[acyl-carrier protein] + 2 Water + NAD+ in the cytoplasm. stearoyl-CoA 12-desaturase (EC 1.14.19.3), encoded by An08g05160 or An07g06770 or An16g06350.
- Octadecadienoyl-[acyl-carrier protein] + NADH + Oxygen -> Octadecatrienoic acid-[acyl-carrier protein] + 2 Water + NAD+ in the cytoplasm. stearoyl-CoA 15-desaturase, encoded by An14g06980 or An01g14970.
- Octadecatrienoic acid-[acyl-carrier protein] + Water -> Acyl-carrier protein + Octadecatrienoate; α-linolenic acid + Intracellular protons in the cytoplasm. Acyl-ACP-hydrolase (EC 3.1.2.14), no gene assigned.
- ATP + Octanoate + Coenzyme A + Intracellular protons -> AMP + Octanoyl-CoA + Pyrophosphate in the cytoplasm. Acyl-CoA synthetase (EC 6.2.1.3), encoded by An18g03800.
- 4-methylcholesta-8,24-diene-3-ol-4-carboxylate + Intracellular protons -> 4-methylcholesta-8,24-diene-3-ol + Carbon dioxide in the cytoplasm. C-4 sterol decarboxylase (ERG26) (EC 1.1.1.170), encoded by An15g03090.
- 4-methylcholesta-8,24-diene-3-ol + 3 NADPH + 3 Oxygen -> 3-dehydro-4-carboxyzymosterol + 2 Intracellular protons + 4 Water + 3 NADP+ in the cytoplasm. C-4 sterol methyl oxidase (ERG25), encoded by An03g06410.
- 3-dehydro-4-carboxyzymosterol + 2 Intracellular protons -> Carbon dioxide + Zymosterol in the cytoplasm. C-4 sterol decarboxylase (ERG26), encoded by An15g03090.
- S-Adenosyl-L-methionine + Zymosterol -> Fecosterol + S-Adenosyl-L-homocysteine in the cytoplasm. S-adenosyl-methionine delta-24-sterol-C-methyltransferase (ERG6) (EC 2.1.1.41), encoded by An04g04210 or An14g01590.
- Fecosterol <-> Episterol in the cytoplasm. C-8 sterol isomerase (ERG1), encoded by An01g03350.
- Episterol + 2 Intracellular protons + NADPH + Oxygen -> Ergosta-5,7-dienol + 2 Water + NADP+ in the cytoplasm. C-5 sterol desaturase (ERG3), encoded by An15g00150 or An16g02930.
- Ergosta-5,7-dienol + NADPH + Oxygen -> Ergosta-5,7,22,24-tetraenol + 2 Intracellular protons + 2 Water + NADP+ in the cytoplasm. C-22 sterol desaturase (ERG5), encoded by An01g02810 or An11g03230.
- Ergosta-5,7,22,24-tetraenol + NADPH -> Ergosterol + NADP+ in the cytoplasm. C-24 sterol reductase (ERG4), encoded by An14g05780.
- Ergosterol + 1,2-diacyl-sn-glycerol (for Sterolesters) -> Ergosterolester + Monoacylglycerol(for Sterolesters) in the cytoplasm. sterol O-acyltransferase (EC 2.3.1.73), encoded by An18g04660.
- Ergosterolester + Water -> 0.074 Palmitate + 0.222 Octadecenoate; Oleic acid + 0.704 Octadecadienoate; Linoleic acid + Ergosterol in the cytoplasm. sterol esterase (EC 3.1.1.13), encoded by An15g03950.
- Water + Monoacylglycerol(for Sterolesters) -> 0.074 Palmitate + 0.222 Octadecenoate; Oleic acid + 0.704 Octadecadienoate; Linoleic acid + Glycerol in the cytoplasm. Acylglycerol lipase (EC 3.1.1.23), no gene assigned.
- Glycerol + NAD+ <-> Glycerone; Dihydroxyacetone + NADH in the cytoplasm. Glycerol dehydrogenase (EC 1.1.1.6), no gene assigned.
- Glycerol + NADP+ <-> Glycerone; Dihydroxyacetone + NADPH in the cytoplasm. Glycerol dehydrogenase  (NADP+) (EC 1.1.1.156), encoded by An01g06970.
- ATP + Glycerone; Dihydroxyacetone -> ADP + Glycerone phosphate in the cytoplasm. Glycerone kinase (EC 2.7.1.29), encoded by An14g06500.
- Glycerone phosphate -> Methylglyoxal + Orthophosphate in the cytoplasm. Methylglyoxal synthase or non-enzymatic (EC 4.2.3.3), no gene assigned.
- NADH + Glycerone phosphate <-> sn-Glycerol 3-phosphate + NAD+ in the cytoplasm. Glycerol 3-phosphate dehydrogenase (NAD+ dependent) (EC 1.1.1.8), encoded by An15g07390 or An01g06110.
- sn-Glycerol 3-phosphate + Water -> Glycerol + Orthophosphate in the cytoplasm. Glycerol 3-phosphate phosphatase (EC 3.1.3.21), encoded by An08g02530.
- Glycerol + Oxygen -> D-Glyceraldehyde + Hydrogen peroxide in the cytoplasm. Alcohol oxidase (EC 1.1.3.13), encoded by An15g02200 or An18g05480.
- D-Glyceraldehyde + NADPH <-> Glycerol + NADP+ in the cytoplasm. Glycerol dehydrogenase (EC 1.1.1.72), encoded by An01g06970.
- Glycerol + Oxygen -> Glycerone; Dihydroxyacetone + Hydrogen peroxide in the cytoplasm. Alcohol oxidase (EC 1.1.3.13), encoded by An15g02200 or An18g05480.
- Formaldehyde + D-Xylulose 5-phosphate <-> Glycerone; Dihydroxyacetone + D-Glyceraldehyde 3-phosphate in the cytoplasm. Dihydroxyacetone synthase (EC 2.2.1.3), encoded by An14g03500 or An14g03500.
- Iminoaspartate + D-Glyceraldehyde 3-phosphate <-> 2 Water + Orthophosphate + Quinolinate in the cytoplasm. quinolinate synthetase, NadA (EC 2.5.1.72), no gene assigned.
- 5-Phospho-alpha-D-ribose 1-diphosphate + Quinolinate -> Carbon dioxide + Nicotinate D-ribonucleotide + Pyrophosphate in the cytoplasm. Nicotinate mononucleotide pyrophosphorylase (EC 2.4.2.19), encoded by An11g10910.
- ATP + Nicotinate D-ribonucleotide -> Deamido-NAD + Pyrophosphate in the cytoplasm. Nicotinamide-nucleotide adenylyltransferase (EC 2.7.7.1), encoded by An11g06610.
- ATP + Deamido-NAD + L-Glutamine + Water -> AMP + L-Glutamate + NAD+ + Pyrophosphate in the cytoplasm. NAD synthetase (EC 6.3.5.1), encoded by An09g05660.
- beta-D-Fructose 6-phosphate + L-Glutamine <-> D-Glucosamine 6-phosphate + L-Glutamate in the cytoplasm. Glutamine-fructose-6-phosphate transaminase (isomerizing) (EC 2.6.1.16), encoded by An03g05940 or An18g06820.
- Acetyl coenzyme A + D-Glucosamine 6-phosphate <-> Coenzyme A + N-Acetyl-D-glucosamine 6-phosphate in the cytoplasm. Glucosamine-phosphate N-acetyltransferase (EC 2.3.1.4), encoded by An12g07840.
- N-Acetyl-D-glucosamine 6-phosphate <-> N-Acetyl-D-glucosamine 1-phosphate in the cytoplasm. Phosphoacetylglucosamine mutase (EC 5.4.2.3), encoded by An18g05160 or An18g05170 or An18g05170.
- N-Acetyl-D-glucosamine 1-phosphate + UTP -> Pyrophosphate + UDP-N-acetyl-D-glucosamine in the cytoplasm. UDP-N-acetylglucosamine pyrophosphorylase (EC 2.7.7.23), encoded by An12g00480.
- UDP-N-acetyl-D-glucosamine -> Chitin + UDP in the cytoplasm. Chitin synthase (chs1, chs2) (EC 2.4.1.16), encoded by An03g06360 or An07g05570 or An08g05290 or An09g02290 or An09g04010 or An12g10380 or An14g00660.
- Chitin + Water -> Acetate + Chitosan in the cytoplasm. Chitin deacetylase (EC 3.5.1.41), encoded by An12g04480 or An04g07110 or An02g13530.
- Chitosan + Water -> D-Glucosamine in the cytoplasm. Chitosanase (EC 3.2.1.132), encoded by An03g05260.
- ATP + D-Glucosamine -> ADP + D-Glucosamine 6-phosphate in the cytoplasm. Hexokinase (hxk) (EC 2.7.1.1), encoded by GlkA or hxk or An06g00380 or GlkA.
- D-Glucosamine 6-phosphate + Intracellular protons + Water -> beta-D-Fructose 6-phosphate + Ammonium in the cytoplasm. Glucosamine-6-phosphate deaminase (EC 3.5.99.6), encoded by An16g09070.
- D-Mannose 6-phosphate <-> beta-D-Fructose 6-phosphate in the cytoplasm. Mannose-6-phosphate isomerase (EC 5.3.1.8), encoded by An08g06350 or An04g03200.
- beta-D-Fructose 6-phosphate + NADH <-> D-Mannitol 1-phosphate + NAD+ in the cytoplasm. Mannitol-1-phosphate 5-dehydrogenase (EC 1.1.1.17), encoded by An02g05830.
- Water + D-Mannitol 1-phosphate -> D-Mannitol + Orthophosphate in the cytoplasm. Mannitol-1-phosphatase (Mannitol-1-phosphate phosphatase) (EC 3.1.3.22), encoded by An16g03800.
- D-Mannitol + NADP+ <-> D-Fructose + NADPH in the cytoplasm. Mannitol 2-dehydrogenase (NADP+) (EC 1.1.1.138), encoded by An08g09340 or An15g05450.
- D-Mannitol + NAD+ <-> D-Fructose + NADH in the cytoplasm. Mannitol 2-dehydrogenase (NAD+) (EC 1.1.1.67), encoded by An03g02430.
- NAD+ + D-Sorbitol <-> D-Fructose + NADH in the cytoplasm. Sorbitol (glucitol) dehydrogenase (NAD+) (EC 1.1.1.9), encoded by An07g01290.
- ATP + D-Mannitol -> ADP + D-Mannitol 1-phosphate in the cytoplasm. Mannitol kinase (EC 3.1.3.22), no gene assigned.
- 0.01 D-Arabitol + 0.013 Citrate + 0.3 Erythritol + 7e-05 Fumarate + 0.46 Glycerol + 0.00039 Isocitrate + 0.00065 (S)-Malate + 0.18 D-Mannitol + 0.0017 NAD+ + 0.00018 NADH + 0.00014 NADP+ + 8e-05 NADPH + 0.00091 Succinate + 0.04 alpha,alpha-Trehalose -> Artificial metabolite. A group of small molecules found in the biomass in the cytoplasm. Artificial reaction, no gene assigned.
- ATP + beta-D-Fructose 6-phosphate -> ADP + D-Fructose 2,6-bisphosphate in the cytoplasm. 6-Phosphofructo-2-kinase (Phosphofructokinase 2) (EC 2.7.1.105), encoded by An15g00200 or An07g02110 or An15g00210 or An07g02100.
- D-Fructose 2,6-bisphosphate + Water -> beta-D-Fructose 6-phosphate + Orthophosphate in the cytoplasm. D-Fructose-2,6-bisphosphate 2-phosphohydrolase (EC 3.1.3.46), encoded by An15g00200 or An07g02110 or An15g00210 or An07g02100.
- 2.726 1,3-beta-D-Glucan + 0.389 1,4-alpha-D-Glucan + 1.623 Chitin + 0.043 Galactosaminogalactan + 0.381 Galactoglucomannan + 0.254 Nigeran (alpha-1,3-Glucose-alpha-1,4-Glucose) + 0.337 Pseudonigeran (1,3-alpha-glucan) -> Cellwall (1 g dry cellwall) in the cytoplasm. Artificial reaction, no gene assigned.
- UDP-N-acetyl-D-glucosamine <-> UDP-N-acetyl-D-galactosamine in the cytoplasm. UDP-N-acetylglucosamine 4-epimerase (EC 5.1.3.7), encoded by An16g00180.
- 0.065 UDPglucose + 0.754 UDP-galactose (pyranose) + 0.181 UDP-N-acetyl-D-galactosamine -> Galactosaminogalactan + UDP in the cytoplasm. Lumped reaction for biosynthesis of galactosaminogalactan, no gene assigned.
- Dolichyl phosphate + UDP-N-acetyl-D-glucosamine -> N-acetyl-α-D-glucosaminyl-diphosphodolichol + UMP in the cytoplasm. UDP N-acetylglucosamine: dolichol phosphate N-acetylglucosaminylphosphoryl transferase (EC 2.7.8.15), encoded by An02g03240.
- ADP + UDP <-> ATP + UMP in the cytoplasm. Cytidylate kinase (EC 2.7.4.14), encoded by An13g00440.
- Water + UMP -> Orthophosphate + Uridine in the cytoplasm. 5'-nucleotidase (EC 3.1.3.5), encoded by An08g08080.
- GTP + Uridine -> GDP + UMP in the cytoplasm. Uridine kinase (EC 2.7.1.48), encoded by An11g09320 or An11g09310.
- 0.773 AMP + 7.423 ATP + 0.773 CMP + 0.931 GMP + 4.33 Water + 0.616 UMP -> 7.424 ADP + 7.424 Orthophosphate + Ribonucleic acid in the cytoplasm. DNA-directed RNA polymerase (EC 2.7.7.6), encoded by An01g07250 and An02g11470 and An13g00280 and An15g05780 and An01g02200 and An01g04380 and An01g05740 and An01g11950 and An01g12710 and An02g01800 and An02g05460 and An02g11440 and An08g07050 and An09g04100 and An11g01770 and An11g09370 and An12g00720 and An12g00780 and An12g03900 and An15g00700 and An16g07430.
- ATP + Uridine -> ADP + UMP in the cytoplasm. Uridine kinase (EC 2.7.1.48), encoded by An11g09320 or An11g09310.
- Water + Uridine -> D-Ribose + Uracil in the cytoplasm. Uridine hydrolase (EC 3.2.2.3), encoded by An18g04340.
- ATP + D-Ribose -> ADP + D-Ribose 5-phosphate in the cytoplasm. Ribokinase (EC 2.7.1.15), encoded by An15g07500.
- D-Ribose 5-phosphate <-> D-Ribulose 5-phosphate in the cytoplasm. Ribose-5-phosphate isomerase (EC 5.3.1.6), encoded by An02g02930 or An11g00470.
- D-Ribulose 5-phosphate <-> D-Xylulose 5-phosphate in the cytoplasm. Ribulose-phosphate 3-epimerase (EC 5.1.3.1), encoded by An09g03450.
- ATP + D-Ribose 5-phosphate -> AMP + 5-Phospho-alpha-D-ribose 1-diphosphate in the cytoplasm. Ribose-phosphate pyrophosphokinase (EC 2.7.6.1), encoded by An02g09240 or An04g05860 or An07g02210.
- ATP + 5-Phospho-alpha-D-ribose 1-diphosphate -> Pyrophosphate + N1-(5-Phospho-D-ribosyl)-ATP in the cytoplasm. ATP phosphoribosyltransferase (EC 2.4.2.17), encoded by An13g01080.
- Water + N1-(5-Phospho-D-ribosyl)-ATP -> Pyrophosphate + N1-(5-Phospho-D-ribosyl)-AMP in the cytoplasm. phosphoribosyl-ATP diphosphatase (EC 3.6.1.31), encoded by An01g12570.
- Water + N1-(5-Phospho-D-ribosyl)-AMP -> 5-(5-Phospho-D-ribosylaminoformimino)-1-(5-phosphoribosyl)-imidazole-4-carboxamide in the cytoplasm. phosphoribosyl-AMP cyclohydrolase (EC 3.5.4.19), encoded by An01g12570.
- 5-(5-Phospho-D-ribosylaminoformimino)-1-(5-phosphoribosyl)-imidazole-4-carboxamide <-> N-(5'-Phospho-D-1'-ribulosylformimino)-5-amino-1-(5''-phospho-D-ribosyl)-4-imidazolecarboxamide in the cytoplasm. 1-(5-phosphoribosyl)-5-[(5-phosphoribosylamino)methylideneamino]imidazole-4-carboxamide isomerase (EC 5.3.1.16), encoded by An17g01640.
- L-Glutamine + N-(5'-Phospho-D-1'-ribulosylformimino)-5-amino-1-(5''-phospho-D-ribosyl)-4-imidazolecarboxamide -> AICAR + D-erythro-1-(Imidazol-4-yl)glycerol 3-phosphate + L-Glutamate in the cytoplasm. Glutamine amidotransferase:cyclase/imidazole glycerol phosphate synthase (EC 2.4.2.-), encoded by An02g14890.
- 1-(5'-Phosphoribosyl)-5-amino-4-(N-succinocarboxamide)-imidazole <-> AICAR + Fumarate in the cytoplasm. 5'-phosphoribosyl-4-(N-succinocarboxamide)-5-aminoimidazole lyase (EC 4.3.2.2), encoded by An02g04020.
- AICAR + 10-Formyltetrahydrofolate <-> 1-(5'-Phosphoribosyl)-5-formamido-4-imidazolecarboxamide + Tetrahydrofolate in the cytoplasm. 5-aminoimidazole-4-carboxamide ribonucleotide (AICAR) transformylase / IMP cyclohydrolase (EC 2.1.2.3), encoded by An04g02060.
- 1-(5'-Phosphoribosyl)-5-formamido-4-imidazolecarboxamide <-> Water + IMP in the cytoplasm. 5-aminoimidazole-4-carboxamide ribonucleotide (AICAR) transformylase / IMP cyclohydrolase (EC 3.5.4.10), encoded by An04g02060.
- L-Aspartate + GTP + IMP -> N6-(1,2-Dicarboxyethyl)-AMP + GDP + Orthophosphate in the cytoplasm. Adenylosuccinate synthetase (EC 6.3.4.4), encoded by An01g13920.
- N6-(1,2-Dicarboxyethyl)-AMP -> AMP + Fumarate in the cytoplasm. 5'-phosphoribosyl-4-(N-succinocarboxamide)-5-aminoimidazole lyase (EC 4.3.2.2), encoded by An02g04020.
- (S)-Malate <-> Fumarate + Water in the cytoplasm. Fumarate hydratase (EC 4.2.1.2), encoded by An12g07850.
- 3-Fumarylpyruvate + Water <-> Fumarate + Pyruvate in the cytoplasm. acylpyruvate hydrolase (EC 3.7.1.5), encoded by An02g11660.
- Argininosuccinate <-> L-Arginine + Fumarate in the cytoplasm. Argininosuccinate lyase (EC 4.3.2.1), encoded by An01g06560.
- L-Arginine + Water -> L-Ornithine + Urea in the cytoplasm. Arginase (argA) (EC 3.5.3.1), encoded by argA.
- 2-Oxoglutarate + L-Ornithine -> L-Glutamate + L-Glutamate 5-semialdehyde in the cytoplasm. Ornithine transaminase (EC 2.6.1.13), encoded by An04g04130 or An11g08870.
- L-Glutamate + Oxaloacetate <-> 2-Oxoglutarate + L-Aspartate in the cytoplasm. Aspartate transaminase (EC 2.6.1.1), encoded by An03g00050 or An03g01120 or An04g05130 or An09g02390 or An12g07870 or An16g05570.
- Isocitrate + NADP+ <-> 2-Oxoglutarate + Carbon dioxide + NADPH in the cytoplasm. Isocitrate dehydrogenase (NADP+) (EC 1.1.1.42), encoded by icdA or icdA.
- L-Glutamate + Pyruvate <-> 2-Oxoglutarate + L-Alanine in the cytoplasm. Alanine transaminase (EC 2.6.1.2), encoded by An11g02620.
- 2-Oxoglutarate + NADPH + Ammonium -> L-Glutamate + Intracellular protons + Water + NADP+ in the cytoplasm. Glutamate dehydrogenase (gdhA) (EC 1.4.1.4), encoded by gdhA.
- L-Glutamate + Water + NAD+ -> 2-Oxoglutarate + NADH + Ammonia in the cytoplasm. Glutamate dehydrogenase (EC 1.4.1.2), encoded by An02g14590.
- 2-Oxoglutarate + L-Glutamine + NADPH <-> 2 L-Glutamate + NADP+ in the cytoplasm. Glutamate synthase (NADPH) (EC 1.4.1.14), encoded by An01g08800 or An01g08820.
- ATP + L-Glutamate + Ammonia -> ADP + L-Glutamine + Orthophosphate in the cytoplasm. Glutamate-ammonia ligase (EC 6.3.1.2), encoded by An14g01460 or An15g01850.
- L-Aspartate + ATP + L-Glutamine + Water -> AMP + L-Asparagine + L-Glutamate + Pyrophosphate in the cytoplasm. Asparagine synthase (EC 6.3.5.4), encoded by An01g07910 or An04g01340 or An12g07660.
- 0.951 L-Alanine [cytoplasm] + 0.307 L-Arginine [cytoplasm] + 0.366 L-Asparagine [cytoplasm] + 0.644 L-Aspartate [cytoplasm] + 40.39 ATP [cytoplasm] + 0.146 L-Cysteine [cytoplasm] + 0.249 L-Glutamine [cytoplasm] + 0.38 L-Glutamate [cytoplasm] + 0.687 Glycine [cytoplasm] + 0.059 L-Histidine [cytoplasm] + 0.351 L-Isoleucine [cytoplasm] + 0.702 L-Leucine [cytoplasm] + 0.19 L-Lysine [cytoplasm] + 0.044 L-Methionine [cytoplasm] + 0.322 L-Phenylalanine [cytoplasm] + 0.322 L-Proline [cytoplasm] + 1.272 L-Serine [cytoplasm] + 1.082 L-Threonine [cytoplasm] + 0.278 L-Tryptophan [cytoplasm] + 0.395 L-Tyrosine [cytoplasm] + 0.614 L-Valine [cytoplasm] -> 40.39 ADP [cytoplasm] + Glucoamylase (secreted to the medium) [extracellular] + 40.49 Orthophosphate [cytoplasm]. Artifical protein synthesis reaction, no gene assigned.
- 0.622 L-Alanine [cytoplasm] + 0.226 L-Arginine [cytoplasm] + 0.452 L-Asparagine [cytoplasm] + 0.773 L-Aspartate [cytoplasm] + 39.37 ATP [cytoplasm] + 0.17 L-Cysteine [cytoplasm] + 0.283 L-Glutamine [cytoplasm] + 0.32 L-Glutamate [cytoplasm] + 0.754 Glycine [cytoplasm] + 0.132 L-Histidine [cytoplasm] + 0.509 L-Isoleucine [cytoplasm] + 0.716 L-Leucine [cytoplasm] + 0.189 L-Lysine [cytoplasm] + 0.151 L-Methionine [cytoplasm] + 0.264 L-Phenylalanine [cytoplasm] + 0.358 L-Proline [cytoplasm] + 1.018 L-Serine [cytoplasm] + 0.716 L-Threonine [cytoplasm] + 0.207 L-Tryptophan [cytoplasm] + 0.66 L-Tyrosine [cytoplasm] + 0.603 L-Valine [cytoplasm] -> Alpha-amylase (secreted to the medium) [extracellular] + 39.37 ADP [cytoplasm] + 39.37 Orthophosphate [cytoplasm]. Artifical protein synthesis reaction, no gene assigned.
- 1.033 L-Alanine [cytoplasm] + 0.413 L-Arginine [cytoplasm] + 0.209 L-Asparagine [cytoplasm] + 0.628 L-Aspartate [cytoplasm] + 39.729 ATP [cytoplasm] + 0.079 L-Cysteine [cytoplasm] + 0.3 L-Glutamine [cytoplasm] + 0.899 L-Glutamate [cytoplasm] + 0.862 Glycine [cytoplasm] + 30.489 Water [cytoplasm] + 0.205 L-Histidine [cytoplasm] + 0.396 L-Isoleucine [cytoplasm] + 0.704 L-Leucine [cytoplasm] + 0.651 L-Lysine [cytoplasm] + 0.105 L-Methionine [cytoplasm] + 0.312 L-Phenylalanine [cytoplasm] + 0.441 L-Proline [cytoplasm] + 0.628 L-Serine [cytoplasm] + 0.503 L-Threonine [cytoplasm] + 0.126 L-Tryptophan [cytoplasm] + 0.205 L-Tyrosine [cytoplasm] + 0.536 L-Valine [cytoplasm] -> 39.729 ADP [cytoplasm] + 39.729 Orthophosphate [cytoplasm] + Protein [nucleus]. Artificial reaction, encoded by An02g03950 or An05g00750 or An18g04180 or An14g01010 or An12g07900 or An02g12320 or An18g05570 or rps28 or An17g02240 or rpl15 or An12g04870 or An01g10720 or An18g05810 or An02g07010 or An11g09500 or An07g07430 or An01g03160 or An16g04690 or An07g02960 or An16g04940 or An04g02120 or An08g02470 or An08g00610 or An18g05020 or An04g02260 or An01g13190 or An07g07840 or An02g06130 or An11g09120 or An07g08150 or An02g08080 or An01g14080 or An07g06760 or An12g04860 or An15g01690 or An12g00510 or An01g04740 or An01g03580 or An02g13840 or An04g01820 or An02g12120 or An08g08740 or An16g04930 or An15g00080 or An02g06050 or An02g05700 or An04g05850 or An18g05860 or An12g01350 or An08g03430 or An08g03490 or An01g04240 or An01g02900 or An11g01690 or An18g03310 or An09g05180.
- L-Asparagine + ATP + Aminoacyl-tRNA (Asn) -> Aminoacyl-tRNA (Asn) loaded + AMP + Pyrophosphate in the cytoplasm. Aminoacyl-tRNA synthetase (Asn), encoded by An16g03130 or An07g06000 or An02g14080.
- 2-Oxoglutarate + L-Glutamine + NADH <-> 2 L-Glutamate + NAD+ in the cytoplasm. Glutamate synthase (NADH) (EC 1.4.1.13), encoded by An07g09920.
- L-Glutamate + 3-Phosphonooxypyruvate <-> 3-Phosphoserine + 2-Oxoglutarate in the cytoplasm. Phosphoserine transaminase (EC 2.6.1.52), encoded by An02g00890 or An02g00880.
- 3-Phosphoserine + Water -> Orthophosphate + L-Serine in the cytoplasm. Phosphoserine phosphatase (EC 3.1.3.3), encoded by An11g09770.
- Acetyl coenzyme A + L-Serine -> O-Acetyl-L-serine + Coenzyme A in the cytoplasm. Serine transacetylase/serine O-acetyltransferase (EC 2.3.1.30), encoded by An09g02800.
- L-Serine -> Ammonia + Pyruvate in the cytoplasm. L-Serine ammonia-lyase (EC 4.3.1.17), encoded by An04g02220.
- Oxygen + Orthophosphate + Pyruvate -> Acetyl phosphate + Carbon dioxide + Hydrogen peroxide in the cytoplasm. Pyruvate oxidase (EC 1.2.3.3), no gene assigned.
- L-Lactate + NAD+ <-> NADH + Pyruvate in the cytoplasm. L-Lactate dehydrogenase (EC 1.1.1.27), no gene assigned.
- 2-Dehydro-3-deoxy-D-gluconate <-> D-Glyceraldehyde + Pyruvate in the cytoplasm. 2-keto-3-deoxygluconate aldolase (EC 4.1.2.14), no gene assigned.
- 2-Dehydro-3-deoxy-D-galactonate <-> D-Glyceraldehyde + Pyruvate in the cytoplasm. 2-Dehydro-3-deoxy-D-galactonate aldolase (EC 4.1.2.-), no gene assigned.
- NADPH + Ammonia + Pyruvate -> L-Alanine + Water + NADP+ in the cytoplasm. Alanine dehydrogenase (NADPH) (EC 1.4.1.1), encoded by An02g09810.
- L-Alanine + L-Leucine -> Nigragillin in the cytoplasm. Nigragillin biosynthesis, no gene assigned.
- L-Alanine + ATP + Aminoacyl-tRNA (Ala) -> Aminoacyl-tRNA (Ala) loaded + AMP + Pyrophosphate in the cytoplasm. Aminoacyl-tRNA synthetase (Ala), encoded by An16g09320.
- NADH + Ammonia + Pyruvate -> L-Alanine + Water + NAD+ in the cytoplasm. Alanine dehydrogenase (NADH) (EC 1.4.1.1), encoded by An02g09810.
- 2-Keto-3-deoxy-L-galactonate <-> L-Glyceraldehyde + Pyruvate in the cytoplasm. 2-keto-3-deoxy-L-galactonate aldolase (EC 4.1.2.54), encoded by An02g07720.
- L-Glyceraldehyde + NADPH -> Glycerol + NADP+ in the cytoplasm. L-glyceraldehyde reductase (EC 1.1.1.372), encoded by An11g01120 or An11g01120. Rhea 38113.
- ATP + Glycerol -> ADP + sn-Glycerol 3-phosphate in the cytoplasm. Glycerol kinase (EC 2.7.1.30), encoded by An04g04890.
- 0.074 Hexadecanoyl-[acyl-carrier protein] + 0.222 Octadecenoyl-[acyl-carrier protein] + 0.704 Octadecadienoyl-[acyl-carrier protein] + sn-Glycerol 3-phosphate -> Acyl-carrier protein + Monoacylglycerol-3-phosphate (for Sterolesters) in the cytoplasm. Glycerol-3-phosphate O-acyltransferase (EC 2.3.1.15), encoded by An18g01960.
- 0.074 Hexadecanoyl-[acyl-carrier protein] + 0.222 Octadecenoyl-[acyl-carrier protein] + 0.704 Octadecadienoyl-[acyl-carrier protein] + Monoacylglycerol-3-phosphate (for Sterolesters) -> Acyl-carrier protein + 1,2-diacyl-sn-glycerol 3-phosphate (for Sterolesters) in the cytoplasm. 1-acylglycerol-3-phosphate O-acyltransferase (EC 2.3.1.51), encoded by An13g00040.
- Water + 1,2-diacyl-sn-glycerol 3-phosphate (for Sterolesters) -> Orthophosphate + 1,2-diacyl-sn-glycerol (for Sterolesters) in the cytoplasm. Phosphatidate phosphatase (EC 3.1.3.4), encoded by An01g12610.
- 2-keto-3-deoxy-L-rhamnonic acid <-> L-Lactaldehyde + Pyruvate in the cytoplasm. 2-keto-3-deoxy-L-rhamnonic acid aldolase, encoded by An16g07700.
- Water + L-Lactaldehyde + NAD+ <-> L-Lactate + NADH in the cytoplasm. L-lactaldehyde dehydrogenase (EC 1.2.1.22), encoded by aldA or aldA.
- ATP + L-Lactate -> 2-phospho-L-lactic acid + ADP in the cytoplasm. Pyruvate kinase side activity, encoded by pkiA or pkiA.
- 2-phospho-L-lactic acid + Water -> L-Lactate + Orthophosphate in the cytoplasm. 2-P-lactate phosphatase, encoded by An02g11970.
- Pyruvate + Taurine -> L-Alanine + Sulfoacetaldehyde in the cytoplasm. Taurine-pyruvate aminotransferase (EC 2.6.1.77), encoded by An01g10100.
- NADPH + Sulfoacetaldehyde -> Isethionic acid + NADP+ in the cytoplasm. Sulfoacetaldehyde reductase (EC 1.1.1.313), encoded by An01g02340.
- Orthophosphate + Sulfoacetaldehyde -> Acetyl phosphate + Sulfite in the cytoplasm. Sulfoacetaldehyde sulfo-lyase (EC 2.3.3.15), encoded by An03g00480 or An03g00480.
- Sulfite + 3 NADPH <-> 3 Water + Hydrogen sulfide + 3 NADP+ in the cytoplasm. Sulfite reductase (EC 1.8.1.2), encoded by An15g05770 or An11g06670.
- Hydrogen sulfide + O-Acetyl-L-homoserine -> Acetate + L-Homocysteine in the cytoplasm. Cysteine synthase (O-acetylhomoserine sulfhydrylase) (EC 2.5.1.47), encoded by An12g09880 or An02g10750 or An14g00960 or An15g05170 or An16g07520.
- L-Homocysteine + S-Adenosyl-L-methionine -> L-Methionine + S-Adenosyl-L-homocysteine in the cytoplasm. Homocysteine S-methyltransferase (EC 2.1.1.10), encoded by An15g07110.
- Hydrogen peroxide + L-Methionine -> Water + Methionine S-oxide in the cytoplasm. Spontaneous oxidation of methionine, no gene assigned.
- Methionine S-oxide + NADPH -> Water + L-Methionine + NADP+ in the cytoplasm. Methionine sulfoxide reductase (EC 1.8.4.13), encoded by An03g05080.
- ATP + L-Methionine + Aminoacyl-tRNA (Met) -> Aminoacyl-tRNA (Met) loaded + AMP + Pyrophosphate in the cytoplasm. Aminoacyl-tRNA synthetase (Met), encoded by An08g00510.
- L-Homocysteine + L-Serine -> Water + L-Cystathionine in the cytoplasm. Cystathionine beta-synthase (EC 4.2.1.22), encoded by An05g00160.
- Water + L-Cystathionine -> L-Cysteine + Ammonia + 2-Oxobutanoate in the cytoplasm. Cystathionine gamma-lyase (EC 4.4.1.1), encoded by An04g04720 or An16g08720.
- D-4'-Phosphopantothenate + CTP + L-Cysteine -> (R)-4'-Phosphopantothenoyl-L-cysteine + CMP + Pyrophosphate in the cytoplasm. Phosphopantothenate-cysteine ligase (EC 6.3.2.5), encoded by An02g13510.
- (R)-4'-Phosphopantothenoyl-L-cysteine -> Pantetheine 4'-phosphate + Carbon dioxide in the cytoplasm. Phosphopantothenate-cysteine decarboxylase (EC 4.1.1.36), encoded by An04g00160.
- Pantetheine 4'-phosphate + ATP -> Dephospho-CoA + Pyrophosphate in the cytoplasm. Phospho-pantethiene adenylyltransferase (Bifunctional with 2.7.1.24) (EC 2.7.7.3), encoded by An04g03330.
- ATP + Dephospho-CoA -> ADP + Coenzyme A in the cytoplasm. DephosphoCoA kinase (Bifunctional with 2.7.7.3) (EC 2.7.1.24), encoded by An02g11230.
- 2 L-Cysteine + NAD+ <-> Cystine + NADH in the cytoplasm. Cystine reductase (EC 1.8.1.6), no gene assigned.
- ATP + L-Cysteine + L-Glutamate -> ADP + gamma-L-Glutamyl-L-cysteine + Orthophosphate in the cytoplasm. Gamma-glutamylcysteine synthetase (EC 6.3.2.2), encoded by An08g01270.
- ATP + gamma-L-Glutamyl-L-cysteine + Glycine -> ADP + Orthophosphate + Glutathione in the cytoplasm. Glutathione synthetase (EC 6.3.2.3), encoded by An01g13620 or An09g03030.
- 2 L-Cysteine + L-Isoleucine + L-Leucine + NAD+ + L-Valine -> 5 Water + Malformin A1 (cyclo-D-Cys-D-Cys-L-Val-D-Leu-L-Ile) + NADH in the cytoplasm. Malformin A1 synthesis, no gene assigned.
- 2 L-Cysteine + L-Leucine + NAD+ + 2 L-Valine -> 5 Water + Malformin A2 (cyclo-D-Cys-D-Cys-L-Val-D-Leu-L-Val) + NADH in the cytoplasm. Malformin A2 synthesis, no gene assigned.
- 2 L-Cysteine + L-Isoleucine + NAD+ + 2 L-Valine -> 5 Water + Malformin A4 (cyclo-D-Cys-D-Cys-L-Val-D-Ile-L-Val) + NADH in the cytoplasm. Malformin A4 synthesis, no gene assigned.
- 2 L-Cysteine + L-Isoleucine + L-Leucine + NAD+ + L-Valine -> 5 Water + Malformin B1a (cyclo-D-Cys-D-Cys-L-Val-D-Leu-L-allo-Ile) + NADH in the cytoplasm. Malformin B1a synthesis, no gene assigned.
- 2 L-Cysteine + L-Leucine + NAD+ + 2 L-Valine -> 5 Water + Malformin B2 (cyclo-D-Cys-D-Cys-L-Val-D-Val-L-Leu) + NADH in the cytoplasm. Malformin B2 synthesis, no gene assigned.
- 2 L-Cysteine + L-Isoleucine + L-Leucine + NAD+ + L-Valine -> 5 Water + Malformin B3 (cyclo-D-Cys-D-Cys-L-Val-D-Ile-L-Leu) + NADH in the cytoplasm. Malformine B3 synthesis, no gene assigned.
- 2 L-Cysteine + 2 L-Isoleucine + NAD+ + L-Valine -> 5 Water + Malformin B4 (cyclo-D-Cys-D-Cys-L-Val-D-Ile-L-Ile) + NADH in the cytoplasm. Malformine B4 synthesis, no gene assigned.
- 2 L-Cysteine + L-Isoleucine + NAD+ + 2 L-Valine -> 5 Water + Malformin B5 (cyclo-D-Cys-D-Cys-L-Val-D-Val-L-Ile) + NADH in the cytoplasm. Malformine B5 synthesis, no gene assigned.
- 2 L-Cysteine + 2 L-Leucine + NAD+ + L-Valine -> 5 Water + Malformin C; Malformin B1B; Malformin A3 (cyclo-D-Cys-D-Cys-L-Val-D-Leu-L-Leu) + NADH in the cytoplasm. Malformine C synthesis, no gene assigned.
- ATP + L-Cysteine + Aminoacyl-tRNA (Cys) -> Aminoacyl-tRNA (Cys) loaded + AMP + Pyrophosphate in the cytoplasm. Aminoacyl-tRNA synthetase (Cys), encoded by An14g05260.
- L-Cysteine + L-Histidine + Oxygen + 3 S-Adenosyl-L-methionine -> Water + Hercynylcysteine sulfoxide + 3 S-Adenosyl-L-homocysteine in the cytoplasm. Hercynylcysteine S-oxide synthesis (EC 1.14.99.51, 2.1.1.44), encoded by An15g05880.
- 2 Intracellular protons + Hercynylcysteine sulfoxide -> Ergothioneine + Ammonia + Pyruvate in the cytoplasm. PLP-mediated C-S lyase (EC 4.4.1.-), encoded by An05g02190.
- L-Cysteine + Oxygen -> 3-sulfino-L-alanine in the cytoplasm. Cysteine dioxygenase (EC 1.13.11.20), encoded by An04g07230 or An18g04410.
- Water + L-Cystathionine -> L-Homocysteine + Ammonia + Pyruvate in the cytoplasm. Cystathionine-beta-lyase (EC 4.4.1.8), encoded by An14g00930.
- Sulfite <-> Water + Oxygen + Sulfur in the cytoplasm. Sulfur dioxygenase (EC 1.13.11.18), encoded by An07g00930.
- Water + Sulfite + Oxygen -> Hydrogen peroxide + Sulfate in the cytoplasm. Sulfite oxidase (EC 1.8.3.1), encoded by An08g08910.
- ATP + Sulfate -> Adenylyl sulfate + Pyrophosphate in the cytoplasm. ATP sulfurylase (EC 2.7.7.4), encoded by An11g09790.
- Adenylyl sulfate + ATP -> ADP + 3'-Phosphoadenylyl sulfate in the cytoplasm. Adenylylsulfate kinase (EC 2.7.1.25), encoded by An08g02990.
- 3'-Phosphoadenylyl sulfate + Reduced thioredoxin -> Sulfite + Oxidized thioredoxin + Adenosine 3',5'-bisphosphate in the cytoplasm. PAPS reductase (EC 1.8.4.8), encoded by An11g09780.
- NADPH + Oxidized thioredoxin -> NADP+ + Reduced thioredoxin in the cytoplasm. Thioredoxin reductase (EC 1.8.1.9), encoded by An12g02850 or An01g08570.
- ADP + Reduced thioredoxin -> dADP + Water + Oxidized thioredoxin in the cytoplasm. Ribonucleotide reductase (EC 1.17.4.1), encoded by An04g01080 and An14g06870.
- ATP + dAMP <-> ADP + dADP in the cytoplasm. Adenylate kinase, dAMP kinase (EC 2.7.4.11), encoded by An01g04710.
- ATP + dADP <-> ADP + dATP in the cytoplasm. Nucleoside-diphosphate kinase (EC 2.7.4.6), encoded by An09g05870.
- dATP + GMP <-> dADP + GDP in the cytoplasm. Guanylate kinase (EC 2.7.4.8), encoded by An01g07070 or An08g00290.
- GDP + Reduced thioredoxin -> dGDP + Water + Oxidized thioredoxin in the cytoplasm. Ribonucleotide reductase (EC 1.17.4.1), encoded by An04g01080 and An14g06870.
- ATP + dGDP <-> ADP + dGTP in the cytoplasm. Nucleoside-diphosphate kinase (EC 2.7.4.6), encoded by An09g05870.
- ADP + dGDP <-> ATP + dGMP in the cytoplasm. Guanylate kinase (EC 2.7.4.8), encoded by An01g07070 or An08g00290.
- dGMP + Water -> Deoxyguanosine + Orthophosphate in the cytoplasm. 5'-nucleotidase (EC 3.1.3.5), encoded by An08g08080.
- Deoxyguanosine + Orthophosphate <-> 2-Deoxy-D-ribose 1-phosphate + Guanine in the cytoplasm. Purine nucleotide phosphorylase, xanthosine phosphorylase (EC 2.4.2.1), encoded by An11g06120 or An11g06110 or An11g06120.
- 2-Deoxy-D-ribose 1-phosphate + Uracil -> Deoxyuridine + Orthophosphate in the cytoplasm. Purine-nucleoside phosphorylase (EC 2.4.2.1), encoded by An11g06120 or An11g06110 or An11g06120.
- 2-Deoxy-D-ribose 1-phosphate + Thymine -> Thymidine + Orthophosphate in the cytoplasm. Purine-nucleoside phosphorylase (EC 2.4.2.1), encoded by An11g06120 or An11g06110 or An11g06120.
- Guanine + 5-Phospho-alpha-D-ribose 1-diphosphate -> GMP + Pyrophosphate in the cytoplasm. Hypoxanthine phosphoribosyltransferase (EC 2.4.2.8), encoded by An14g00280.
- ATP + GMP <-> ADP + GDP in the cytoplasm. Guanylate kinase (EC 2.7.4.8), encoded by An01g07070 or An08g00290.
- GMP + Water -> Guanosine + Orthophosphate in the cytoplasm. 5'-nucleotidase (EC 3.1.3.5), encoded by An08g08080.
- Guanosine + Water -> Guanine + D-Ribose in the cytoplasm. Purine nucleosidase/purine nucleoside hydrolase (EC 3.2.2.1), encoded by An08g03980.
- NADPH + D-Ribose <-> NADP+ + Ribitol in the cytoplasm. D-Ribose reductase (EC 1.1.1.21), encoded by An01g14880 or An16g01720.
- NAD+ + Ribitol <-> NADH + D-Ribulose in the cytoplasm. Ribitol dehydrogenase (EC 1.1.1.56), encoded by An01g10920 or An12g00030 or An16g01710 or An11g04290 or An13g02310 or An18g00010 or An12g00030 or An01g10920 or An16g01710.
- NADP+ + Ribitol <-> NADPH + D-Ribulose in the cytoplasm. Ribitol dehydrogenase (EC 1.1.1.56), encoded by An11g04290 or An13g02310 or An18g00010.